Cardiolipin Biosynthesis CL(i-12:0/i-19:0/i-18:0/i-16:0) (SMP0053550, PW054458)

Organism: Homo sapiens
Category: Disease

Summary:
Cardiolipin (CL) is an important component of the inner mitochondrial membrane where it constitutes about 20% of the total lipid composition. It is essential for the optimal function of numerous enzymes that are involved in mitochondrial energy metabolism. (Wikipedia) Cardiolipin biosynthesis occurs mainly in the mitochondria, but there also exists an alternative synthesis route for CDP-diacylglycerol that takes place in the endoplasmic reticulum. This second route may supplement this pathway. All membrane-localized enzymes are coloured dark green in the image. First, dihydroxyacetone phosphate (or glycerone phosphate) from glycolysis is used by the cytosolic enzyme glycerol-3-phosphate dehydrogenase [NAD(+)] to synthesize sn-glycerol 3-phosphate. Second, the mitochondrial outer membrane enzyme glycerol-3-phosphate acyltransferase esterifies an acyl-group to the sn-1 position of sn-glycerol 3-phosphate to form 1-acyl-sn-glycerol 3-phosphate (lysophosphatidic acid or LPA). Third, the enzyme 1-acyl-sn-glycerol-3-phosphate acyltransferase converts LPA into phosphatidic acid (PA or 1,2-diacyl-sn-glycerol 3-phosphate) by esterifying an acyl-group to the sn-2 position of the glycerol backbone. PA is then transferred to the inner mitochondrial membrane to continue cardiolipin synthesis. Fourth, magnesium-dependent phosphatidate cytidylyltransferase catalyzes the conversion of PA into CDP-diacylglycerol. Fifth, CDP-diacylglycerol--glycerol-3-phosphate 3-phosphatidyltransferase synthesizes phosphatidylglycerophosphate (PGP). Sixth, phosphatidylglycerophosphatase and protein-tyrosine phosphatase dephosphorylates PGP to form phosphatidylglycerol (PG). Last, cardiolipin synthase catalyzes the synthesis of cardiolipin by transferring a phosphatidyl group from a second CDP-diacylglycerol to PG. It requires a divalent metal cation cofactor. Newly synthesized cardiolipins undergo remodeling, a process carried out by the enzyme tafazzin. A mutated tafazzin gene disrupts this post-synthetic remodeling and causes Barth syndrome (BTHS), an X-linked human disease (PMID: 16973164). BTHS patients seem to lack acyl specificity and consequently, many potential cardiolipin species can exist (PMID: 16226238).

Steps:
1. NADH + Dihydroxyacetone phosphate + Hydrogen Ion => NAD + Glycerol 3-phosphate; catalysed by Glycerol-3-phosphate dehydrogenase [NAD(+)], cytoplasmic (GPD1)
2. Isododecanoyl-CoA + Glycerol 3-phosphate => Coenzyme A + LPA(i-12:0/0:0); catalysed by Glycerol-3-phosphate acyltransferase 1, mitochondrial (GPAM)
3. LPA(i-12:0/0:0) + Isononadecanoyl-CoA => Coenzyme A + PA(i-12:0/i-19:0); catalysed by 1-acyl-sn-glycerol-3-phosphate acyltransferase epsilon (AGPAT5)
4. Cytidine triphosphate + PA(i-12:0/i-19:0) => CDP-DG(i-12:0/i-19:0) + Pyrophosphate; catalysed by Phosphatidate cytidylyltransferase 2 (CDS2); EC 2.7.7.41
5. CDP-DG(i-12:0/i-19:0) + Glycerol 3-phosphate => Cytidine monophosphate + PGP(i-12:0/i-19:0); catalysed by CDP-diacylglycerol--glycerol-3-phosphate 3-phosphatidyltransferase, mitochondrial (PGS1); EC 2.7.8.5
6. Water + PGP(i-12:0/i-19:0) => PG(i-12:0/i-19:0) + Phosphate; catalysed by Phosphatidylglycerophosphatase and protein-tyrosine phosphatase 1 (PTPMT1)
7. CDP-DG(i-18:0/i-16:0) + PG(i-12:0/i-19:0) => Cytidine monophosphate + CL(i-12:0/i-19:0/i-18:0/i-16:0); catalysed by Cardiolipin synthase (CRLS1)

Linked pathways:
Glycolysis via Dihydroxyacetone phosphate

Proteins:
Phosphatidate cytidylyltransferase 2 (CDS2, O95674); Cardiolipin synthase (CRLS1, Q9UJA2); CDP-diacylglycerol--glycerol-3-phosphate 3-phosphatidyltransferase, mitochondrial (PGS1, Q32NB8); Glycerol-3-phosphate acyltransferase 1, mitochondrial (GPAM, Q9HCL2); Glycerol-3-phosphate dehydrogenase [NAD(+)], cytoplasmic (GPD1, P21695); Phosphatidylglycerophosphatase and protein-tyrosine phosphatase 1 (PTPMT1, Q8WUK0); 1-acyl-sn-glycerol-3-phosphate acyltransferase epsilon (AGPAT5, Q9NUQ2)

Metabolites:
CDP-DG(i-12:0/i-19:0); CDP-DG(i-18:0/i-16:0); CL(i-12:0/i-19:0/i-18:0/i-16:0); Coenzyme A; Cytidine monophosphate; Cytidine triphosphate; Dihydroxyacetone phosphate; Glycerol 3-phosphate; Hydrogen Ion; Isododecanoyl-CoA; Isononadecanoyl-CoA; LPA(i-12:0/0:0); NAD; NADH; PA(i-12:0/i-19:0); PG(i-12:0/i-19:0); PGP(i-12:0/i-19:0); Phosphate; Pyrophosphate; Water

References:
PMID 16678169, PMID 21173190, PMID 22409430, PMID 18238778, PMID 16460752, PMID 24549054, PMID 7772607, PMID 14702039, PMID 17974005